Alanine and Aspartate Metabolism in an organism or community that the file does not name
Subsystem of JX_bin_16_pep (JianfengLiu1/Biohydrogen_GEMs_iMeta), a genome-scale metabolic model of an organism or community that the file does not name. It holds 5 reactions and 3 genes.
The model file names no subsystems; reactions are grouped by the subsystem or pathway that their identifiers have in BiGG, VMH, KEGG or MetaCyc, so a group may be only a fragment of its pathway.

1. Alanine racemase, EC 5.1.1.1
   L-Alanine <-> D-Alanine  (cytosol)
   Genes: JX_bin_16_GM000191 or JX_bin_16_GM000968

2. L-alanine transaminase, EC 2.6.1.2
   2-Oxoglutarate + L-Alanine <-> L-Glutamate + Pyruvate  (cytosol)
   Genes: JX_bin_16_GM001347

3. Aspartate transaminase, EC 2.6.1.1
   2-Oxoglutarate + L-Aspartate <-> Oxaloacetate + L-Glutamate  (cytosol)

4. E L-alanine-alpha-keto acid aminotransferase, EC 2.6.1.12
   L-Alanine + Oxaloacetate <-> L-Aspartate + Pyruvate  (cytosol)

5. Asparagine synthetase
   L-Aspartate + ATP + Ammonia -> ADP + L-Asparagine + Phosphate  (cytosol)